A KEGG organism pathway
Organism: Pedobacter sp. WC2423 (Prokaryotes > Bacteria > Bacteroidota > Pedobacter)
Derived from the reference map by orthology, which does not show that the pathway is active here.
Only part of this genome's gene assignments is listed here.

## Genes
- ligD (AB3G38_21605): bifunctional non-homologous end joining protein LigD [K01971; EC 6.5.1.1]

Name of this pathway: Non-homologous end-joining - Pedobacter sp. WC2423
KEGG pathway pedo03450
Class: Genetic Information Processing > Replication and repair
